# Vancomycin resistance - Campylobacter jejuni subsp. jejuni S3
KEGG pathway cjs01502
Organism: Campylobacter jejuni subsp. jejuni S3 (Prokaryotes > Bacteria > Campylobacterota > Campylobacter)
Projected from a reference pathway through KEGG orthologs, so not all of it need apply to this organism.
Class: Human Diseases > Drug resistance: antimicrobial

## Genes
  ddlA (CJS3_0846): D-alanine--D-alanine ligase [K01921; EC 6.3.2.4]
  alr (CJS3_0946): Alanine racemase [K01775; EC 5.1.1.1]
  CJS3_0843: UDP-N-acetylmuramoyl-tripeptide--D-alanyl-D-alanine ligase [K01929; EC 6.3.2.10]
  mraY (CJS3_0422): Phospho-N-acetylmuramoyl-pentapeptide-transferase [K01000; EC 2.7.8.13]
  murG (CJS3_1088): UDP-N-acetylglucosamine--N-acetylmuramyl-(pentapeptide) pyrophosphoryl-undecaprenol N-acetylglucosamine transferase [K02563; EC 2.4.1.227]
